One subsystem of Path2Models BMID000000142135, a genome-scale metabolic model of Helicobacter pylori (strain 35A): 1 reaction and 1 gene.
The model assigns no subsystems; reactions are grouped by the KEGG pathway of their KEGG reaction, so a group may be only a fragment of its pathway. Arrows are two-way because the pipeline did not curate directions.

reaction | equation | compartment | EC | gene rule | PMID
Phosphonoacetate phosphonohydrolase | H2O + hydrogen phosphonatoacetate(2-) <-> H(+) + acetate + phosphate | intracellular | 3.11.1.2 | HMPREF4655_20723 | -

Subsystem: Phosphonate and phosphinate metabolism